A KEGG organism pathway
Organism: Pseudomonas sp. ATCC 13867 (Prokaryotes > Bacteria > other Gammaproteobacteria > Pseudomonas)
Projected from a reference pathway through KEGG orthologs, so not all of it need apply to this organism.

## Reactions
* di-trans,poly-cis-Undecaprenyl diphosphate => di-trans,poly-cis-Undecaprenyl phosphate. di-trans,poly-cis-Undecaprenyl diphosphate + H2O <=> di-trans,poly-cis-Undecaprenyl phosphate + Orthophosphate (R05627, EC 3.6.1.27). Catalysed by undecaprenyl-diphosphatase: H681_13310.
* UDP-N-acetyl-alpha-D-glucosamine => UDP-2-acetamido-4-dehydro-2,6-dideoxyglucose. UDP-N-acetyl-alpha-D-glucosamine <=> UDP-2-acetamido-4-dehydro-2,6-dideoxyglucose + H2O (R10266, EC 4.2.1.135). Catalysed by UDP-N-acetylglucosamine 4,6-dehydratase: H681_16825, H681_23275.

This pathway is Teichoic acid biosynthesis - Pseudomonas sp. ATCC 13867.
KEGG pathway pdr00552
Class: Metabolism > Glycan biosynthesis and metabolism

Teichoic acids (TAs) are a class of cell surface glycopolymers found in the cell wall of Gram-positive bacteria. They are anionic polymers consisting of glycerol phosphate (GroP) or ribitol phosphate (RboP) repeat units linked by phosphodiester bonds. There are two types of teichoic acids: wall teichoic acid (WTA), which is attached to peptidoglycan by a disaccharide linkage unit, and lipoteichoic acid (LTA), which is attached to the plasma membrane by the Glc-DAG anchor. The repat units of both WTA and LTA may further be modified by glycosyl residues and/or D-alanine esters, generating structural variations.
